Antarctobacter_heliothermus (AuReMe/HoloInteract): glycine biosynthesis II
Organism: Antarctobacter heliothermus
3 reactions and 10 genes.
The model file names no subsystems; reactions are grouped by the subsystem or pathway that their identifiers have in BiGG, VMH, KEGG or MetaCyc, so a group may be only a fragment of its pathway.

1. P-protein
   glycine + a [glycine-cleavage complex H protein] N6-[(R)-lipoyl]-L-lysine + H+ ⇌ a [glycine-cleavage complex H protein] N6-aminomethyldihydrolipoyl-L-lysine + CO2  (cytosol)
   Genes: (BSI__Pflu_U_BE1__k141_187252_7) or (BSI__Pflu_U_BE1__k141_191439_3) or (BSI__Pflu_U_BE1__k141_135679_12) or (BSI__Pflu_U_BE1__k141_71932_1) or (BSI__Pflu_U_BE1__k141_135679_13)

2. S-aminomethyldihydrolipoylprotein:(6S)-tetrahydrofolate aminomethyltransferase (ammonia-forming)
   a [glycine-cleavage complex H protein] N6-aminomethyldihydrolipoyl-L-lysine + a tetrahydrofolate ⇌ a [glycine-cleavage complex H protein] N6-dihydrolipoyl-L-lysine + a 5,10-methylenetetrahydrofolate + ammonium  (cytosol)
   Genes: (BSI__Pflu_U_BE1__k141_187252_5) or (BSI__Pflu_U_BE1__k141_191439_1)

3. RXN-8629
   a [glycine-cleavage complex H protein] N6-dihydrolipoyl-L-lysine + NAD+ ⇌ a [glycine-cleavage complex H protein] N6-[(R)-lipoyl]-L-lysine + NADH + H+  (cytosol)
   Genes: (BSI__Pflu_U_BE1__k141_172849_1) or (BSI__Pflu_U_BE1__k141_143768_6) or (BSI__Pflu_U_BE1__k141_109067_1)